Aminoacyl-tRNA biosynthesis in Rickettsia conorii str. Malish 7
Subsystem of 272944.4 (emmamglass/PATHGENN), a genome-scale metabolic model of Rickettsia conorii str. Malish 7. It holds 21 reactions and 25 genes.
The model file names no subsystems; reactions are grouped by the subsystem or pathway that their identifiers have in BiGG, VMH, KEGG or MetaCyc, so a group may be only a fragment of its pathway.
Gene identifiers with a prefix, such as rco:RC0296, appear to be sequence matches in KEGG and can belong to other species.

1. L-Threonine:tRNA(Thr) ligase (AMP-forming), EC 6.1.1.3
   L-Threonine + tRNA(Thr) + ATP ⇌ L-Threonyl-tRNA(Thr) + PPi + AMP + 2 H+  (cytosol)
   Genes: rco:RC0296

2. L-Cysteine:tRNA(Cys) ligase (AMP-forming), EC 6.1.1.16
   tRNA(Cys) + ATP + L-Cysteine ⇌ L-Cysteinyl-tRNA(Cys) + PPi + AMP + H+  (cytosol)
   Genes: gdi:GDI2199 or rco:RC0111

3. L-Valine:tRNAVal ligase (AMP-forming), EC 6.1.1.9
   tRNA(Val) + ATP + L-Valine ⇌ L-Valyl-tRNA(Val) + PPi + AMP + H+  (cytosol)
   Genes: rco:RC1053

4. Isoleucyl-tRNA synthetase, EC 6.1.1.5
   tRNA(Ile) + ATP + L-Isoleucine ⇌ L-Isoleucyl-tRNA(Ile) + PPi + AMP + H+  (cytosol)
   Genes: gxl:H845_2502 or rco:RC0953

5. L-Phenylalanine:tRNA(Ala) ligase (AMP-forming), EC 6.1.1.20
   L-Phenylalanine + tRNA(Phe) + ATP ⇌ L-Phenylalanyl-tRNA(Phe) + PPi + AMP + H+  (cytosol)
   Genes: rco:RC0582 or rri:A1G_03285 or rco:RC0581

6. L-Leucine:tRNA(Leu) ligase (AMP-forming), EC 6.1.1.4
   tRNA(Leu) + ATP + L-Leucine ⇌ L-Leucyl-tRNA + PPi + AMP + H+  (cytosol)
   Genes: rco:RC0585

7. Alanine---Trna Ligase, EC 6.1.1.7
   tRNA(Ala) + ATP + L-Alanine ⇌ L-Alanyl-tRNA + PPi + AMP + H+  (cytosol)
   Genes: rco:RC1327

8. Histidyl-tRNA synthetase, EC 6.1.1.21
   L-Histidine + tRNA(His) + ATP ⇌ L-Histidyl-tRNA(His) + PPi + AMP + H+  (cytosol)
   Genes: rco:RC0412

9. Aspartyl-tRNA synthetase, EC 6.1.1.12, 6.1.1.23
   tRNA(Asp) + ATP + L-Aspartate ⇌ L-Aspartyl-tRNA(Asp) + PPi + AMP + H+  (cytosol)
   Genes: rco:RC0187

10. L-Tyrosine:tRNA(Tyr) ligase (AMP-forming), EC 6.1.1.1
   tRNA(Tyr) + ATP + L-Tyrosine ⇌ L-Tyrosyl-tRNA(Tyr) + PPi + AMP + H+  (cytosol)
   Genes: rco:RC0823

11. Glycine:tRNA(Gly) ligase (AMP-forming), EC 6.1.1.14
   tRNA(Gly) + ATP + Glycine ⇌ Glycyl-tRNA(Gly) + PPi + AMP + H+  (cytosol)
   Genes: rco:RC1317 or rco:RC1316

12. L-Lysine:tRNALys ligase (AMP-forming), EC 6.1.1.6
   tRNA(Lys) + ATP + L-Lysine ⇌ L-Lysyl-tRNA + PPi + AMP  (cytosol)
   Genes: rco:RC0505

13. L-Tryptophan -tRNA(Trp) ligase (AMP-forming), EC 6.1.1.2
   L-Tryptophan + tRNA(Trp) + ATP ⇌ L-Tryptophanyl-tRNA(Trp) + PPi + AMP + H+  (cytosol)
   Genes: rco:RC0710

14. L-Serine:tRNA(Ser) ligase (AMP-forming), EC 6.1.1.11
   tRNA(Ser) + ATP + L-Serine ⇌ L-Seryl-tRNA(Ser) + PPi + AMP + 2 H+  (cytosol)
   Genes: rco:RC1216

15. L-Proline:tRNA(Pro) ligase (AMP-forming), EC 6.1.1.15
   tRNA(Pro) + L-Proline + ATP ⇌ L-Prolyl-tRNA(Pro) + PPi + AMP + 2 H+  (cytosol)
   Genes: rco:RC0528

16. Arginyl-tRNA synthetase, EC 6.1.1.19
   L-Arginine + tRNA(Arg) + ATP ⇌ L-Arginyl-tRNA + PPi + AMP + H+  (cytosol)
   Genes: rco:RC0095

17. L-Methionine:tRNAMet ligase (AMP-forming), EC 6.1.1.10
   tRNA(Met) + ATP + L-Methionine ⇌ PPi + AMP + H+ + L-Methionyl-tRNA  (cytosol)
   Genes: rco:RC1046

18. L-Asparagine:tRNA(Asn) ligase (AMP-forming), EC 6.1.1.22
   ATP + L-Asparagine + tRNA(Asn) ⇌ Asn-tRNA(Asn) + PPi + AMP + H+  (cytosol)

19. Asp-tRNA(Asn):L-glutamine amido-ligase (ADP-forming), EC 6.3.5.6
   Asn-tRNA(Asn) + ADP + Phosphate + L-Glutamate + 2 H+ ⇌ Asp-tRNA(Asn) + H2O + ATP + L-Glutamine  (cytosol)
   Genes: rco:RC0193 or rco:RC0194 or rsw:MC3_01115

20. Glu-Trna(Gln):L-Glutamine Amido-Ligase(Adp-Forming), EC 6.3.5.7
   L-Glutamine + Glu-tRNA(Gln) + H2O + ATP ⇌ Gln-tRNA(Gln) + ADP + Phosphate + L-Glutamate + H+  (cytosol)
   Genes: rco:RC0193 or rco:RC0194 or rsw:MC3_01115

21. L-Glutamate:tRNA(Gln) ligase (AMP-forming), EC 6.1.1.24
   tRNA(Gln) + ATP + L-Glutamate ⇌ Glu-tRNA(Gln) + PPi + AMP  (cytosol)